Path2Models BMID000000142316: Reactions with no subsystem
Organism: Candidatus Methanomethylophilus alvus Mx1201
15 reactions and 23 genes.

reaction | equation | compartment | EC | gene rule | PMID
MNXR15807_i: O3-acetyl-L-serine:thiosulfate 2-amino-2-carboxyethyltransferase (reducing, L-cysteine-forming) | H(+) + thioredoxin + trioxidosulfanidosulfate(1-) + O-acetyl-L-serine zwitterion <=> thioredoxin disulfide + acetate + L-cysteine zwitterion + HSO(3)(-) | intracellular | 2.5.1.47, 2.5.1.49, 4.2.99.8 | cysK [MMALV_06500] or MMALV_RS04655 [MMALV_09490] or MMALV_RS02995 [MMALV_06100] | -
MNXR4427_i: methanol:hydrogen-peroxide oxidoreductase | 2 H2O + formaldehyde <=> methanol + hydrogen peroxide | intracellular | 1.11.1.21, 1.11.1.6, 1.11.1.7 | MMALV_RS01845 [MMALV_03760] | -
MNXR36583_i: Coenzyme B:coenzyme M:methanophenazine oxidoreductase | coenzyme M + Coenzyme B <=> CoM-S-S-CoB(4-) | intracellular | 1.8.98.1 | hdrB [MMALV_13660] or hdrC [MMALV_13670] or MMALV_RS01490 [MMALV_03030] | -
MNXR56779_i: hydrogen:ferredoxin oxidoreductase | 2 H(+) + reduced ferredoxin <=> oxidized ferredoxin + H2 | intracellular | 1.12.7.2, 1.12.99.- | MMALV_RS01505 [MMALV_03060] or MMALV_RS01500 [MMALV_03050] | -
MNXR17316_i: R07462 | C15814 <=> C15815 | intracellular | 2.7.7.73 | thiF [MMALV_06010] | -
MNXR17319_i: R07465 | 2-iminoacetate + C15815 + L-tyrosine zwitterion <=> 4-methyl-5-(2-phosphonatooxyethyl)thiazole(2-) | intracellular | - | MMALV_RS02950 [MMALV_06000] | -
MNXR17318_i: R07464 | 4-methyl-5-(2-phosphonatooxyethyl)thiazole(2-) <=> C15815 + 1-deoxy-D-xylulose 5-phosphate(2-) + L-tyrosine zwitterion | intracellular | - | MMALV_RS02950 [MMALV_06000] or thiH [MMALV_05990] | -
MNXR14767_i: Cystathionine L-homocysteine-lyase (deaminating) | H2O + cystathionine <=> homocysteine zwitterion + NH4(+) + pyruvate | intracellular | 4.4.1.8 | MMALV_RS04650 [MMALV_09480] | -
MNXR56370_i: 2-Acetolactate pyruvate-lyase (carboxylating) | pyruvate + 2-Hydroxyethyl-ThPP <=> H(+) + 2-acetyllactate + Thiamine diphosphate | intracellular | 2.2.1.6 | ilvB [MMALV_15130] or ilvB [MMALV_15170] | -
MNXR4132_i: pyruvate:NAD+ 2-oxidoreductase (CoA-acetylating) | CoA + pyruvate + NAD(+) <=> NADH(2-) + CO(2) + acetyl-CoA(4-) | intracellular | 1.2.1.-, 1.2.1.51, 1.2.4.1, 1.8.1.4, 2.3.1.12 | MMALV_RS05910 [MMALV_12080] or MMALV_RS05915 [MMALV_12090] or MMALV_RS05920 [MMALV_12100] or MMALV_RS05925 [MMALV_12110] | -
MNXR5662_i: RXN-13158.c | NAD(+) + (2R,3S)-3-isopropylmalate(2-) <=> NADH(2-) + CO(2) + 4-methyl-2-oxopentanoate | intracellular | 1.1.1.85 | MMALV_RS02895 [MMALV_05890] | -
MNXR2968_i: L-Histidinol:NAD+ oxidoreductase | 3 H(+) + 2 NADH(2-) + L-histidine zwitterion <=> L-histidinol(1+) + H2O + 2 NAD(+) | intracellular | 1.1.1.23 | hisD [MMALV_07480] | -
MNXR30608_i: citrate hydroxymutase | isocitrate(3-) <=> citrate | intracellular | 4.2.1.3 | acnA [MMALV_05560] | -
MNXR6217_i: 3-isopropylmalate dehydratase | (2S)-2-isopropylmalate(2-) <=> (2R,3S)-3-isopropylmalate(2-) | intracellular | 4.2.1.33 | MMALV_RS02885 [MMALV_05870] or MMALV_RS02890 [MMALV_05880] | -
BIOMASS_REACTION | glycine + L-tyrosine zwitterion + L-aspartate(1-) + L-lysinium(1+) + L-threonine zwitterion + L-isoleucine zwitterion + L-leucine zwitterion + L-valine zwitterion + L-argininium(1+) + L-asparagine zwitterion + glutamate(1-) + L-glutamine zwitterion + L-proline + L-histidine zwitterion + L-alanine zwitterion + L-serine + L-cysteine zwitterion + L-methionine zwitterion + L-phenylalanine + L-tryptophan zwitterion + AMP + GMP(3-) + CMP + UMP(2-) + dAMP + dGMP(2-) + dCMP(2-) + dTMP + glycogen + ATP => ADP + phosphate + biomass | biomass | - | - | -

Genes: cysK, MMALV_RS04655, MMALV_RS02995, ilvB, MMALV_RS01845, hdrB, hdrC, MMALV_RS01490, MMALV_RS01505, MMALV_RS01500, MMALV_RS02950, thiH, thiF, MMALV_RS04650, acnA, MMALV_RS05910, MMALV_RS05915, MMALV_RS05920, MMALV_RS05925, MMALV_RS02895, MMALV_RS02885, MMALV_RS02890, hisD